A KEGG organism pathway
Organism: Actinomyces sp. oral taxon 414 (Prokaryotes > Bacteria > Actinomycetota > Actinomyces)
The steps and any description are KEGG's general ones. This genome's genes are matched to them by orthology.

Reaction sequence 1
1. Pyruvate => (S)-2-Acetolactate. (S)-2-Acetolactate + CO2 <=> 2 Pyruvate (R00226, EC 2.2.1.6). Catalysed by acetolactate synthase I/II/III large subunit: AM609_03295; acetolactate synthase I/III small subunit: AM609_03300.
2. (S)-2-Acetolactate <=> 3-Hydroxy-3-methyl-2-oxobutanoic acid (R05071, EC 1.1.1.86). Catalysed by ketol-acid reductoisomerase: AM609_03305.
3. 3-Hydroxy-3-methyl-2-oxobutanoic acid => (R)-2,3-Dihydroxy-3-methylbutanoate. (R)-2,3-Dihydroxy-3-methylbutanoate + NADP+ <=> 3-Hydroxy-3-methyl-2-oxobutanoic acid + NADPH + H+ (R04440, EC 1.1.1.86). Catalysed by ketol-acid reductoisomerase: AM609_03305.
  Alternative to steps 2-3: (S)-2-Acetolactate => (R)-2,3-Dihydroxy-3-methylbutanoate. (R)-2,3-Dihydroxy-3-methylbutanoate + NADP+ <=> (S)-2-Acetolactate + NADPH + H+ (R04439, EC 1.1.1.86). Catalysed by ketol-acid reductoisomerase: AM609_03305.
4. (R)-2,3-Dihydroxy-3-methylbutanoate => 3-Methyl-2-oxobutanoic acid. (R)-2,3-Dihydroxy-3-methylbutanoate <=> 3-Methyl-2-oxobutanoic acid + H2O (R04441, EC 4.2.1.9). Catalysed by dihydroxy-acid dehydratase: AM609_11135.
5. 3-Methyl-2-oxobutanoic acid <=> L-Valine. L-Valine + 2-Oxoglutarate <=> 3-Methyl-2-oxobutanoic acid + L-Glutamate (R01214, EC 2.6.1.42). Catalysed by branched-chain amino acid aminotransferase: AM609_03345.
6. New starting compound: 2-Oxobutanoate => (S)-2-Aceto-2-hydroxybutanoate. Pyruvate + 2-Oxobutanoate <=> (S)-2-Aceto-2-hydroxybutanoate + CO2 (R08648, EC 2.2.1.6). Catalysed by acetolactate synthase I/II/III large subunit: AM609_03295; acetolactate synthase I/III small subunit: AM609_03300.
7. (S)-2-Aceto-2-hydroxybutanoate <=> (R)-3-Hydroxy-3-methyl-2-oxopentanoate (R05069, EC 1.1.1.86). Catalysed by ketol-acid reductoisomerase: AM609_03305.
8. (R)-3-Hydroxy-3-methyl-2-oxopentanoate => (R)-2,3-Dihydroxy-3-methylpentanoate. (R)-2,3-Dihydroxy-3-methylpentanoate + NADP+ <=> (R)-3-Hydroxy-3-methyl-2-oxopentanoate + NADPH + H+ (R05068, EC 1.1.1.86). Catalysed by ketol-acid reductoisomerase: AM609_03305.
9. (R)-2,3-Dihydroxy-3-methylpentanoate => (S)-3-Methyl-2-oxopentanoic acid. (R)-2,3-Dihydroxy-3-methylpentanoate <=> (S)-3-Methyl-2-oxopentanoic acid + H2O (R05070, EC 4.2.1.9). Catalysed by dihydroxy-acid dehydratase: AM609_11135.
10. (S)-3-Methyl-2-oxopentanoic acid <=> L-Isoleucine. L-Isoleucine + 2-Oxoglutarate <=> (S)-3-Methyl-2-oxopentanoic acid + L-Glutamate (R02199, EC 2.6.1.42). Catalysed by branched-chain amino acid aminotransferase: AM609_03345.

Reaction sequence 2
1. Chorismate => Anthranilate. Chorismate + Ammonia <=> Anthranilate + Pyruvate + H2O (R00985, EC 4.1.3.27). Catalysed by anthranilate synthase component I: AM609_05160; anthranilate synthase component II: AM609_05155. Alternatively: Chorismate + L-Glutamine <=> Anthranilate + Pyruvate + L-Glutamate (R00986, EC 4.1.3.27). Catalysed by anthranilate synthase component I: AM609_05160; anthranilate synthase component II: AM609_05155.
2. Anthranilate => N-(5-Phospho-D-ribosyl)anthranilate. N-(5-Phospho-D-ribosyl)anthranilate + Diphosphate <=> Anthranilate + 5-Phospho-alpha-D-ribose 1-diphosphate (R01073, EC 2.4.2.18). Catalysed by anthranilate phosphoribosyltransferase: AM609_05150.
3. N-(5-Phospho-D-ribosyl)anthranilate <=> 1-(2-Carboxyphenylamino)-1-deoxy-D-ribulose 5-phosphate (R03509, EC 5.3.1.24). Catalysed by phosphoribosyl isomerase A: AM609_04085.
4. 1-(2-Carboxyphenylamino)-1-deoxy-D-ribulose 5-phosphate => Indoleglycerol phosphate. 1-(2-Carboxyphenylamino)-1-deoxy-D-ribulose 5-phosphate <=> Indoleglycerol phosphate + CO2 + H2O (R03508, EC 4.1.1.48). Catalysed by indole-3-glycerol phosphate synthase: AM609_05865.
5. Indoleglycerol phosphate => L-Tryptophan. L-Serine + Indoleglycerol phosphate <=> L-Tryptophan + D-Glyceraldehyde 3-phosphate + H2O (R02722, EC 4.2.1.20). Catalysed by tryptophan synthase alpha chain: AM609_05140; tryptophan synthase beta chain: AM609_05145; tryptophan synthase beta chain: AM609_10355.

Reaction sequence 3
1. Glycerone phosphate <=> D-Glyceraldehyde 3-phosphate. D-Glyceraldehyde 3-phosphate <=> Glycerone phosphate (R01015, EC 5.3.1.1). Catalysed by triosephosphate isomerase (TIM): AM609_06045.
2. D-Glyceraldehyde 3-phosphate <=> 3-Phospho-D-glyceroyl phosphate. D-Glyceraldehyde 3-phosphate + Orthophosphate + NAD+ <=> 3-Phospho-D-glyceroyl phosphate + NADH + H+ (R01061, EC 1.2.1.12). Catalysed by glyceraldehyde 3-phosphate dehydrogenase (phosphorylating): AM609_06035.
3. 3-Phospho-D-glyceroyl phosphate <=> 3-Phospho-D-glycerate. ATP + 3-Phospho-D-glycerate <=> ADP + 3-Phospho-D-glyceroyl phosphate (R01512, EC 2.7.2.3). Catalysed by phosphoglycerate kinase: pgk (AM609_06040).
4. 3-Phospho-D-glycerate <=> 2-Phospho-D-glycerate. 2-Phospho-D-glycerate <=> 3-Phospho-D-glycerate (R01518, EC 5.4.2.11). Catalysed by 2,3-bisphosphoglycerate-dependent phosphoglycerate mutase: gpmA (AM609_15280); 2,3-bisphosphoglycerate-dependent phosphoglycerate mutase: AM609_07405.
5. 2-Phospho-D-glycerate <=> Phosphoenolpyruvate. 2-Phospho-D-glycerate <=> Phosphoenolpyruvate + H2O (R00658, EC 4.2.1.11). Catalysed by enolase 1/2/3: eno (AM609_11235).
6. Phosphoenolpyruvate => Pyruvate. ATP + Pyruvate <=> ADP + Phosphoenolpyruvate (R00200, EC 2.7.1.40). Catalysed by pyruvate kinase: AM609_05875.

Reaction sequence 4
1. L-Aspartate => 4-Phospho-L-aspartate. ATP + L-Aspartate <=> ADP + 4-Phospho-L-aspartate (R00480, EC 2.7.2.4). Catalysed by aspartate kinase: AM609_13145.
2. 4-Phospho-L-aspartate => L-Aspartate 4-semialdehyde. L-Aspartate 4-semialdehyde + Orthophosphate + NADP+ <=> 4-Phospho-L-aspartate + NADPH + H+ (R02291, EC 1.2.1.11). Catalysed by aspartate-semialdehyde dehydrogenase: AM609_13140.
3. L-Aspartate 4-semialdehyde => L-Homoserine. L-Homoserine + NAD+ <=> L-Aspartate 4-semialdehyde + NADH + H+ (R01773, EC 1.1.1.3). Catalysed by homoserine dehydrogenase: AM609_09455. Alternatively: L-Homoserine + NADP+ <=> L-Aspartate 4-semialdehyde + NADPH + H+ (R01775, EC 1.1.1.3). Catalysed by homoserine dehydrogenase: AM609_09455.
4. L-Homoserine => O-Phospho-L-homoserine. ATP + L-Homoserine <=> ADP + O-Phospho-L-homoserine (R01771, EC 2.7.1.39). Catalysed by homoserine kinase: AM609_09450.
5. O-Phospho-L-homoserine => L-Threonine. O-Phospho-L-homoserine + H2O <=> L-Threonine + Orthophosphate (R01466, EC 4.2.3.1). Catalysed by threonine synthase: AM609_14265.

Reaction sequence 5
1. L-Glutamate => N-Acetyl-L-glutamate. Acetyl-CoA + L-Glutamate <=> CoA + N-Acetyl-L-glutamate (R00259, EC 2.3.1.1). Catalysed by amino-acid N-acetyltransferase: AM609_01560; glutamate N-acetyltransferase / amino-acid N-acetyltransferase: AM609_07905.
2. N-Acetyl-L-glutamate => N-Acetyl-L-glutamate 5-phosphate. ATP + N-Acetyl-L-glutamate <=> ADP + N-Acetyl-L-glutamate 5-phosphate (R02649, EC 2.7.2.8). Catalysed by acetylglutamate kinase: AM609_07900.
3. N-Acetyl-L-glutamate 5-phosphate => N-Acetyl-L-glutamate 5-semialdehyde. N-Acetyl-L-glutamate 5-semialdehyde + Orthophosphate + NADP+ <=> N-Acetyl-L-glutamate 5-phosphate + NADPH + H+ (R03443, EC 1.2.1.38). Catalysed by N-acetyl-gamma-glutamyl-phosphate reductase: AM609_07910.
4. N-Acetyl-L-glutamate 5-semialdehyde => N-Acetylornithine. N-Acetylornithine + 2-Oxoglutarate <=> N-Acetyl-L-glutamate 5-semialdehyde + L-Glutamate (R02283, EC 2.6.1.11). Catalysed by acetylornithine/N-succinyldiaminopimelate aminotransferase: argD (AM609_07895).
5. N-Acetylornithine => L-Ornithine. N-Acetylornithine + L-Glutamate <=> L-Ornithine + N-Acetyl-L-glutamate (R02282, EC 2.3.1.35). Catalysed by glutamate N-acetyltransferase / amino-acid N-acetyltransferase: AM609_07905.

Reaction sequence 6
1. 3-Phospho-D-glycerate <=> 3-Phosphonooxypyruvate. 3-Phospho-D-glycerate + NAD+ <=> 3-Phosphonooxypyruvate + NADH + H+ (R01513, EC 1.1.1.95). Catalysed by D-3-phosphoglycerate dehydrogenase / 2-oxoglutarate reductase: AM609_14395.
2. 3-Phosphonooxypyruvate <=> O-Phospho-L-serine. O-Phospho-L-serine + 2-Oxoglutarate <=> 3-Phosphonooxypyruvate + L-Glutamate (R04173, EC 2.6.1.52). Catalysed by phosphoserine aminotransferase: AM609_14390.
3. O-Phospho-L-serine => L-Serine. O-Phospho-L-serine + H2O <=> L-Serine + Orthophosphate (R00582, EC 3.1.3.3). Catalysed by phosphoserine phosphatase: AM609_05425.

Reaction sequence 7
1. L-Glutamate => L-Glutamyl 5-phosphate. ATP + L-Glutamate <=> ADP + L-Glutamyl 5-phosphate (R00239, EC 2.7.2.11). Catalysed by glutamate 5-kinase: AM609_04795.
2. L-Glutamyl 5-phosphate => L-Glutamate 5-semialdehyde. L-Glutamate 5-semialdehyde + Orthophosphate + NADP+ <=> L-Glutamyl 5-phosphate + NADPH + H+ (R03313, EC 1.2.1.41). Catalysed by glutamate-5-semialdehyde dehydrogenase: AM609_04850.
3. L-Glutamate 5-semialdehyde => (S)-1-Pyrroline-5-carboxylate. L-Glutamate 5-semialdehyde <=> (S)-1-Pyrroline-5-carboxylate + H2O (R03314). Non-enzymatic.
4. (S)-1-Pyrroline-5-carboxylate => L-Proline. L-Proline + NADP+ <=> (S)-1-Pyrroline-5-carboxylate + NADPH + H+ (R01251, EC 1.5.1.2). Catalysed by pyrroline-5-carboxylate reductase: AM609_08510.

Reaction sequence 8
1. Carbamoyl phosphate + L-Ornithine => L-Citrulline. Carbamoyl phosphate + L-Ornithine <=> Orthophosphate + L-Citrulline (R01398, EC 2.1.3.3). Catalysed by ornithine carbamoyltransferase: AM609_10560.
2. L-Citrulline + L-Aspartate => N-(L-Arginino)succinate. ATP + L-Citrulline + L-Aspartate <=> AMP + Diphosphate + N-(L-Arginino)succinate (R01954, EC 6.3.4.5). Catalysed by argininosuccinate synthase: AM609_07885.
3. N-(L-Arginino)succinate => L-Arginine + Fumarate. N-(L-Arginino)succinate <=> Fumarate + L-Arginine (R01086, EC 4.3.2.1). Catalysed by argininosuccinate lyase: AM609_07870.

Reaction sequence 9
1. L-Serine => O-Acetyl-L-serine. L-Serine + Acetyl-CoA <=> O-Acetyl-L-serine + CoA (R00586, EC 2.3.1.30). Catalysed by serine O-acetyltransferase: AM609_08750.
2. O-Acetyl-L-serine + Hydrogen sulfide => L-Cysteine. O-Acetyl-L-serine + Hydrogen sulfide <=> L-Cysteine + Acetate (R00897, EC 2.5.1.47). Catalysed by cysteine synthase: AM609_08745.

Reaction sequence 10 (genes listed for only part of it)
1. L-Aspartate => 4-Phospho-L-aspartate. Reaction R00480 (AM609_13145), as in step 1 of reaction sequence 4.
2. 4-Phospho-L-aspartate => L-Aspartate 4-semialdehyde. Reaction R02291 (AM609_13140), as in step 2 of reaction sequence 4.
3. L-Aspartate 4-semialdehyde => (2S,4S)-4-Hydroxy-2,3,4,5-tetrahydrodipicolinate. L-Aspartate 4-semialdehyde + Pyruvate <=> (2S,4S)-4-Hydroxy-2,3,4,5-tetrahydrodipicolinate + H2O (R10147, EC 4.3.3.7). Catalysed by 4-hydroxy-tetrahydrodipicolinate synthase: AM609_03540, AM609_03775.
4. (2S,4S)-4-Hydroxy-2,3,4,5-tetrahydrodipicolinate => 2,3,4,5-Tetrahydrodipicolinate. 2,3,4,5-Tetrahydrodipicolinate + NAD+ + H2O <=> (2S,4S)-4-Hydroxy-2,3,4,5-tetrahydrodipicolinate + NADH + H+ (R04198, EC 1.17.1.8). Catalysed by 4-hydroxy-tetrahydrodipicolinate reductase: AM609_03750. Alternatively: 2,3,4,5-Tetrahydrodipicolinate + NADP+ + H2O <=> (2S,4S)-4-Hydroxy-2,3,4,5-tetrahydrodipicolinate + NADPH + H+ (R04199, EC 1.17.1.8). Catalysed by 4-hydroxy-tetrahydrodipicolinate reductase: AM609_03750.
5. 2,3,4,5-Tetrahydrodipicolinate => N-Succinyl-2-L-amino-6-oxoheptanedioate. Succinyl-CoA + 2,3,4,5-Tetrahydrodipicolinate + H2O <=> CoA + N-Succinyl-2-L-amino-6-oxoheptanedioate (R04365, EC 2.3.1.117). Catalysed by 2,3,4,5-tetrahydropyridine-2,6-dicarboxylate N-succinyltransferase: AM609_10655.
6. N-Succinyl-2-L-amino-6-oxoheptanedioate => N-Succinyl-LL-2,6-diaminoheptanedioate. N-Succinyl-LL-2,6-diaminoheptanedioate + 2-Oxoglutarate <=> N-Succinyl-2-L-amino-6-oxoheptanedioate + L-Glutamate (R04475, EC 2.6.1.17). Catalysed by acetylornithine/N-succinyldiaminopimelate aminotransferase: argD.
7. N-Succinyl-LL-2,6-diaminoheptanedioate => LL-2,6-Diaminoheptanedioate. N-Succinyl-LL-2,6-diaminoheptanedioate + H2O <=> Succinate + LL-2,6-Diaminoheptanedioate (R02734, EC 3.5.1.18). Catalysed by succinyl-diaminopimelate desuccinylase: AM609_02930.
8. LL-2,6-Diaminoheptanedioate => meso-2,6-Diaminoheptanedioate. Reaction R02735. No gene is listed for this step.
9. meso-2,6-Diaminoheptanedioate => L-Lysine. meso-2,6-Diaminoheptanedioate <=> L-Lysine + CO2 (R00451, EC 4.1.1.20). Catalysed by diaminopimelate decarboxylase: AM609_09520.

Reaction sequence 11 (genes listed for only part of it)
1. L-Aspartate => 4-Phospho-L-aspartate. Reaction R00480 (AM609_13145), as in step 1 of reaction sequence 4.
2. 4-Phospho-L-aspartate => L-Aspartate 4-semialdehyde. Reaction R02291 (AM609_13140), as in step 2 of reaction sequence 4.
3. L-Aspartate 4-semialdehyde => L-Homoserine. Reaction R01773 (AM609_09455), as in step 3 of reaction sequence 4. Alternatively: Reaction R01775 (AM609_09455), as in step 3 of reaction sequence 4.
4. L-Homoserine => O-Succinyl-L-homoserine. Succinyl-CoA + L-Homoserine <=> CoA + O-Succinyl-L-homoserine (R01777, EC 2.3.1.46). Catalysed by homoserine O-acetyltransferase/O-succinyltransferase: AM609_11620.
5. O-Succinyl-L-homoserine => L-Cystathionine. Reaction R03260. No gene is listed for this step.
6. From the product of step 3: L-Homoserine => O-Phospho-L-homoserine. Reaction R01771 (AM609_09450), as in step 4 of reaction sequence 4.
7. O-Phospho-L-homoserine => L-Cystathionine. Reaction R13363. No gene is listed for this step.
8. L-Cystathionine => L-Homocysteine. L-Cystathionine + H2O <=> L-Homocysteine + Ammonia + Pyruvate (R01286, EC 4.4.1.13). Catalysed by cysteine-S-conjugate beta-lyase: AM609_04280, AM609_15045.
9. L-Homocysteine => L-Methionine. 5-Methyltetrahydropteroyltri-L-glutamate + L-Homocysteine <=> Tetrahydropteroyltri-L-glutamate + L-Methionine (R04405, EC 2.1.1.14). Catalysed by 5-methyltetrahydropteroyltriglutamate--homocysteine methyltransferase: AM609_00255, AM609_04040.

Reaction sequence 12 (genes listed for only part of it)
1. 5-Phospho-alpha-D-ribose 1-diphosphate => 1-(5-Phospho-D-ribosyl)-ATP. 1-(5-Phospho-D-ribosyl)-ATP + Diphosphate <=> ATP + 5-Phospho-alpha-D-ribose 1-diphosphate (R01071, EC 2.4.2.17). Catalysed by ATP phosphoribosyltransferase: AM609_06730.
2. 1-(5-Phospho-D-ribosyl)-ATP => Phosphoribosyl-AMP. 1-(5-Phospho-D-ribosyl)-ATP + H2O <=> Phosphoribosyl-AMP + Diphosphate (R04035, EC 3.6.1.31). Catalysed by phosphoribosyl-ATP pyrophosphohydrolase: hisE (AM609_06725).
3. Phosphoribosyl-AMP => 5-(5-Phospho-D-ribosylaminoformimino)-1-(5-phosphoribosyl)-imidazole-4-carboxamide. Reaction R04037. No gene is listed for this step.
4. 5-(5-Phospho-D-ribosylaminoformimino)-1-(5-phosphoribosyl)-imidazole-4-carboxamide <=> N-(5'-Phospho-D-1'-ribulosylformimino)-5-amino-1-(5''-phospho-D-ribosyl)-4-imidazolecarboxamide (R04640, EC 5.3.1.16). Catalysed by phosphoribosyl isomerase A: AM609_04085.
5. N-(5'-Phospho-D-1'-ribulosylformimino)-5-amino-1-(5''-phospho-D-ribosyl)-4-imidazolecarboxamide => D-erythro-1-(Imidazol-4-yl)glycerol 3-phosphate. N-(5'-Phospho-D-1'-ribulosylformimino)-5-amino-1-(5''-phospho-D-ribosyl)-4-imidazolecarboxamide + L-Glutamine <=> D-erythro-1-(Imidazol-4-yl)glycerol 3-phosphate + 1-(5'-Phosphoribosyl)-5-amino-4-imidazolecarboxamide + L-Glutamate (R04558, EC 4.3.2.10). Catalysed by imidazole glycerol-phosphate synthase subunit HisH: AM609_04080.
6. D-erythro-1-(Imidazol-4-yl)glycerol 3-phosphate => 3-(Imidazol-4-yl)-2-oxopropyl phosphate. D-erythro-1-(Imidazol-4-yl)glycerol 3-phosphate <=> 3-(Imidazol-4-yl)-2-oxopropyl phosphate + H2O (R03457, EC 4.2.1.19). Catalysed by imidazoleglycerol-phosphate dehydratase: AM609_04065.
7. 3-(Imidazol-4-yl)-2-oxopropyl phosphate => L-Histidinol phosphate. L-Histidinol phosphate + 2-Oxoglutarate <=> 3-(Imidazol-4-yl)-2-oxopropyl phosphate + L-Glutamate (R03243, EC 2.6.1.9). Catalysed by histidinol-phosphate aminotransferase: AM609_04060, AM609_13360.
8. L-Histidinol phosphate => L-Histidinol. L-Histidinol phosphate + H2O <=> L-Histidinol + Orthophosphate (R03013, EC 3.1.3.15). Catalysed by histidinol-phosphatase: AM609_09810.
9. L-Histidinol => L-Histidinal. L-Histidinol + NAD+ <=> L-Histidinal + NADH + H+ (R03012, EC 1.1.1.23). Catalysed by histidinol dehydrogenase: AM609_04000.
10. L-Histidinal => L-Histidine. L-Histidinal + H2O + NAD+ <=> L-Histidine + NADH + H+ (R01163, EC 1.1.1.23). Catalysed by histidinol dehydrogenase: AM609_04000.

Reaction sequence 13 (genes listed for only part of it)
1. Phosphoenolpyruvate + D-Erythrose 4-phosphate => 2-Dehydro-3-deoxy-D-arabino-heptonate 7-phosphate. Phosphoenolpyruvate + D-Erythrose 4-phosphate + H2O <=> 2-Dehydro-3-deoxy-D-arabino-heptonate 7-phosphate + Orthophosphate (R01826, EC 2.5.1.54). Catalysed by 3-deoxy-7-phosphoheptulonate synthase: AM609_05545.
2. 2-Dehydro-3-deoxy-D-arabino-heptonate 7-phosphate => 3-Dehydroquinate. 2-Dehydro-3-deoxy-D-arabino-heptonate 7-phosphate <=> 3-Dehydroquinate + Orthophosphate (R03083, EC 4.2.3.4). Catalysed by shikimate kinase / 3-dehydroquinate synthase: AM609_06930.
3. 3-Dehydroquinate => 3-Dehydroshikimate. 3-Dehydroquinate <=> 3-Dehydroshikimate + H2O (R03084, EC 4.2.1.10). Catalysed by 3-dehydroquinate dehydratase I: AM609_11215.
4. 3-Dehydroshikimate => Shikimate. Reaction R02413. No gene is listed for this step.
5. Shikimate => Shikimate 3-phosphate. ATP + Shikimate <=> ADP + Shikimate 3-phosphate (R02412, EC 2.7.1.71). Catalysed by shikimate kinase / 3-dehydroquinate synthase: AM609_06930.
6. Shikimate 3-phosphate => 5-O-(1-Carboxyvinyl)-3-phosphoshikimate. Phosphoenolpyruvate + Shikimate 3-phosphate <=> Orthophosphate + 5-O-(1-Carboxyvinyl)-3-phosphoshikimate (R03460, EC 2.5.1.19). Catalysed by 3-phosphoshikimate 1-carboxyvinyltransferase: AM609_09665.
7. 5-O-(1-Carboxyvinyl)-3-phosphoshikimate => Chorismate. 5-O-(1-Carboxyvinyl)-3-phosphoshikimate <=> Chorismate + Orthophosphate (R01714, EC 4.2.3.5). Catalysed by chorismate synthase: AM609_06935.

Reaction sequence 14 (genes listed for only part of it)
1. D-Fructose 6-phosphate + D-Glyceraldehyde 3-phosphate <=> D-Erythrose 4-phosphate + D-Xylulose 5-phosphate (R01067, EC 2.2.1.1). Catalysed by transketolase: AM609_01590.
2. D-Erythrose 4-phosphate + D-Fructose 6-phosphate <=> Sedoheptulose 7-phosphate + D-Glyceraldehyde 3-phosphate. Reaction R08575. No gene is listed for this step.
3. Sedoheptulose 7-phosphate + D-Glyceraldehyde 3-phosphate <=> D-Ribose 5-phosphate + D-Xylulose 5-phosphate (R01641, EC 2.2.1.1). Catalysed by transketolase: AM609_01590.
4. D-Xylulose 5-phosphate <=> D-Ribulose 5-phosphate. D-Ribulose 5-phosphate <=> D-Xylulose 5-phosphate (R01529, EC 5.1.3.1). Catalysed by ribulose-phosphate 3-epimerase: AM609_06825.
5. D-Ribulose 5-phosphate <=> D-Ribose 5-phosphate. D-Ribose 5-phosphate <=> D-Ribulose 5-phosphate (R01056, EC 5.3.1.6). Catalysed by ribose 5-phosphate isomerase B: AM609_03205, AM609_10910.

Reaction sequence 15
1. Chorismate <=> Prephenate (R01715, EC 5.4.99.5). Catalysed by chorismate mutase: AM609_08545.
2. Prephenate => Phenylpyruvate. Prephenate <=> Phenylpyruvate + H2O + CO2 (R01373, EC 4.2.1.51). Catalysed by prephenate dehydratase: AM609_14940.
3. Phenylpyruvate => L-Phenylalanine. L-Phenylalanine + 2-Oxoglutarate <=> Phenylpyruvate + L-Glutamate (R00694, EC 2.6.1.1, 2.6.1.9). Catalysed by aspartate aminotransferase: AM609_01730; histidinol-phosphate aminotransferase: AM609_04060, AM609_13360.

Reaction sequence 16
1. Chorismate => Prephenate. Reaction R01715 (AM609_08545), as in step 1 of reaction sequence 15.
2. Prephenate => 3-(4-Hydroxyphenyl)pyruvate. Prephenate + NAD+ <=> 3-(4-Hydroxyphenyl)pyruvate + CO2 + NADH + H+ (R01728, EC 1.3.1.12). Catalysed by prephenate dehydrogenase: AM609_06080.
3. 3-(4-Hydroxyphenyl)pyruvate => L-Tyrosine. L-Tyrosine + 2-Oxoglutarate <=> 3-(4-Hydroxyphenyl)pyruvate + L-Glutamate (R00734, EC 2.6.1.1, 2.6.1.9). Catalysed by aspartate aminotransferase: AM609_01730; histidinol-phosphate aminotransferase: AM609_04060, AM609_13360.

Reaction sequence 17 (genes listed for only part of it)
1. Pyruvate => (R)-2-Methylmalate. Reaction R07399. No gene is listed for this step.
2. (R)-2-Methylmalate => 2-Methylmaleate. (R)-2-Methylmalate <=> 2-Methylmaleate + H2O (R03896, EC 4.2.1.35). Catalysed by 3-isopropylmalate/(R)-2-methylmalate dehydratase large subunit: AM609_04600; 3-isopropylmalate/(R)-2-methylmalate dehydratase small subunit: AM609_04605.
3. 2-Methylmaleate => D-erythro-3-Methylmalate. 2-Methylmaleate + H2O <=> D-erythro-3-Methylmalate (R03898, EC 4.2.1.35). Catalysed by 3-isopropylmalate/(R)-2-methylmalate dehydratase large subunit: AM609_04600; 3-isopropylmalate/(R)-2-methylmalate dehydratase small subunit: AM609_04605.
4. D-erythro-3-Methylmalate => 2-Oxobutanoate. 2-Oxobutanoate + CO2 + NADH + H+ <=> D-erythro-3-Methylmalate + NAD+ (R00994, EC 1.1.1.85). Catalysed by 3-isopropylmalate dehydrogenase: AM609_03340.

Reaction sequence 18 (genes listed for only part of it)
1. L-Methionine => S-Adenosyl-L-methionine. Orthophosphate + Diphosphate + S-Adenosyl-L-methionine <=> ATP + L-Methionine + H2O (R00177, EC 2.5.1.6). Catalysed by S-adenosylmethionine synthetase: AM609_06850.
2. S-Adenosyl-L-methionine => S-Adenosyl-L-homocysteine. Reaction R10404. No gene is listed for this step.
3. S-Adenosyl-L-homocysteine => S-Ribosyl-L-homocysteine. S-Adenosyl-L-homocysteine + H2O <=> S-Ribosyl-L-homocysteine + Adenine (R00194, EC 3.2.2.9). Catalysed by adenosylhomocysteine nucleosidase: AM609_14045.
4. S-Ribosyl-L-homocysteine => L-Homocysteine. S-Ribosyl-L-homocysteine <=> (S)-4,5-Dihydroxypentane-2,3-dione + L-Homocysteine (R01291, EC 4.4.1.21). Catalysed by S-ribosylhomocysteine lyase: AM609_14025.
5. L-Homocysteine => L-Cystathionine. Reaction R10305. No gene is listed for this step.
6. L-Cystathionine => L-Cysteine. Reaction R01001. No gene is listed for this step.

Reaction sequence 19 (genes listed for only part of it)
1. D-Ribulose 5-phosphate + Formaldehyde <=> D-arabino-Hex-3-ulose 6-phosphate. Reaction R05338. No gene is listed for this step.
2. D-arabino-Hex-3-ulose 6-phosphate <=> D-Fructose 6-phosphate. Reaction R05339. No gene is listed for this step.
3. D-Fructose 6-phosphate <=> D-Fructose 1,6-bisphosphate. ATP + D-Fructose 6-phosphate <=> ADP + D-Fructose 1,6-bisphosphate (R00756, EC 2.7.1.11). Catalysed by 6-phosphofructokinase 1: AM609_09215; ATP-dependent phosphofructokinase / diphosphate-dependent phosphofructokinase: AM609_06665.
4. D-Fructose 1,6-bisphosphate <=> D-Glyceraldehyde 3-phosphate. D-Fructose 1,6-bisphosphate <=> Glycerone phosphate + D-Glyceraldehyde 3-phosphate (R01068, EC 4.1.2.13). Catalysed by fructose-bisphosphate aldolase, class I: AM609_13245; fructose-bisphosphate aldolase, class II: AM609_00940, AM609_12290.

Reaction sequence 20 (genes listed for only part of it)
1. Oxaloacetate + Acetyl-CoA => Citrate. Reaction R00351. No gene is listed for this step.
2. Citrate => Isocitrate. Citrate <=> cis-Aconitate + H2O (R01325, EC 4.2.1.3). Catalysed by aconitate hydratase A / 2-methylisocitrate dehydratase: acnA (AM609_05655). Then: Isocitrate <=> cis-Aconitate + H2O (R01900, EC 4.2.1.3). Catalysed by aconitate hydratase A / 2-methylisocitrate dehydratase: acnA. Alternatively: Citrate <=> Isocitrate (R01324, EC 4.2.1.3). Catalysed by aconitate hydratase A / 2-methylisocitrate dehydratase: acnA.
3. Isocitrate => 2-Oxoglutarate. Isocitrate + NADP+ <=> Oxalosuccinate + NADPH + H+ (R01899, EC 1.1.1.42). Catalysed by isocitrate dehydrogenase: AM609_09660. Then: Oxalosuccinate <=> 2-Oxoglutarate + CO2 (R00268, EC 1.1.1.42). Catalysed by isocitrate dehydrogenase: AM609_09660. Alternatively: Isocitrate + NADP+ <=> 2-Oxoglutarate + CO2 + NADPH + H+ (R00267, EC 1.1.1.42). Catalysed by isocitrate dehydrogenase: AM609_09660.

Further reactions
  L-Threonine => 2-Oxobutanoate. L-Threonine <=> 2-Oxobutanoate + Ammonia (R00996, EC 4.3.1.19). Catalysed by threonine dehydratase: AM609_11100.
  L-Arogenate => L-Phenylalanine. L-Arogenate <=> L-Phenylalanine + H2O + CO2 (R00691, EC 4.2.1.51). Catalysed by prephenate dehydratase: AM609_14940.
  D-Ribose 5-phosphate => 5-Phospho-alpha-D-ribose 1-diphosphate. ATP + D-Ribose 5-phosphate <=> AMP + 5-Phospho-alpha-D-ribose 1-diphosphate (R01049, EC 2.7.6.1). Catalysed by ribose-phosphate pyrophosphokinase: AM609_11255.
  3-Methyl-2-oxobutanoic acid => alpha-Isopropylmalate. alpha-Isopropylmalate + CoA <=> Acetyl-CoA + 3-Methyl-2-oxobutanoic acid + H2O (R01213, EC 2.3.3.13). Catalysed by 2-isopropylmalate synthase: AM609_05370.
  alpha-Isopropylmalate => (2R,3S)-3-Isopropylmalate. (2R,3S)-3-Isopropylmalate <=> alpha-Isopropylmalate (R10170, EC 4.2.1.33). Catalysed by 3-isopropylmalate/(R)-2-methylmalate dehydratase large subunit: AM609_04600; 3-isopropylmalate/(R)-2-methylmalate dehydratase small subunit: AM609_04605.
  (2R,3S)-3-Isopropylmalate => 4-Methyl-2-oxopentanoate. (2R,3S)-3-Isopropylmalate + NAD+ <=> 4-Methyl-2-oxopentanoate + CO2 + NADH + H+ (R10052, EC 1.1.1.85). Catalysed by 3-isopropylmalate dehydrogenase: AM609_03340.
  L-Aspartate <=> Oxaloacetate. L-Aspartate + 2-Oxoglutarate <=> Oxaloacetate + L-Glutamate (R00355, EC 2.6.1.1). Catalysed by aspartate aminotransferase: AM609_01730.
  L-Aspartate => L-Asparagine. ATP + L-Aspartate + L-Glutamine + H2O <=> AMP + Diphosphate + L-Asparagine + L-Glutamate (R00578, EC 6.3.5.4). Catalysed by asparagine synthase (glutamine-hydrolysing): AM609_10130.
  L-Glutamate => L-Glutamine. ATP + L-Glutamate + Ammonia <=> ADP + Orthophosphate + L-Glutamine (R00253, EC 6.3.1.2). Catalysed by glutamine synthetase: AM609_07345, AM609_07390.
  Glycine <=> L-Serine. 5,10-Methylenetetrahydrofolate + Glycine + H2O <=> Tetrahydrofolate + L-Serine (R00945, EC 2.1.2.1). Catalysed by glycine hydroxymethyltransferase: AM609_02780.
  L-Serine => Pyruvate. L-Serine <=> Pyruvate + Ammonia (R00220, EC 4.3.1.17, 4.3.1.19). Catalysed by L-serine dehydratase: AM609_13590; threonine dehydratase: AM609_11100.
  (S)-1-Pyrroline-5-carboxylate => L-Proline. L-Proline + NAD+ <=> (S)-1-Pyrroline-5-carboxylate + NADH + H+ (R01248, EC 1.5.1.2). Catalysed by pyrroline-5-carboxylate reductase: AM609_08510.
  O-Phospho-L-serine => L-Cysteine. O-Phospho-L-serine + Hydrogen sulfide <=> L-Cysteine + Orthophosphate (R07274, EC 2.5.1.47). Catalysed by cysteine synthase: AM609_08745.
  L-Histidinol => L-Histidine. L-Histidinol + 2 NAD+ + H2O <=> L-Histidine + 2 NADH + 2 H+ (R01158, EC 1.1.1.23). Catalysed by histidinol dehydrogenase: AM609_04000.
  L-Leucine <=> 4-Methyl-2-oxopentanoate. L-Leucine + 2-Oxoglutarate <=> 4-Methyl-2-oxopentanoate + L-Glutamate (R01090, EC 2.6.1.42). Catalysed by branched-chain amino acid aminotransferase: AM609_03345.

The pathway described above: Biosynthesis of amino acids - Actinomyces sp. oral taxon 414
KEGG pathway acq01230
Class: Pathway map

This map presents a modular architecture of the biosynthesis pathways of twenty amino acids, which may be viewed as consisting of the core part and its extensions. The core part is the KEGG module for conversion of three-carbon compounds from glyceraldehyde-3P to pyruvate, together with the pathways around serine and glycine. This KEGG module is the most conserved one in the KEGG MODULE database and is found in almost all the completely sequenced genomes. The extensions are the pathways containing the reaction modules RM001, RM033, RM032, and RM002 for biosynthesis of branched-chain amino acids (left) and basic amino acids (bottom), and the pathways for biosynthesis of histidine and aromatic amino acids (top right). It is interesting to note that the so-called essential amino acids that cannot be synthesized in human and other organisms generally appear in these extensions. Furthermore, the bottom extension of basic amino acids appears to be most divergent containing multiple pathways for lysine biosynthesis and multiple gene sets for arginine biosynthesis.

Modules complete in this genome
  Valine/isoleucine biosynthesis, pyruvate => valine / 2-oxobutanoate => isoleucine (M00019)
  Serine biosynthesis, glycerate-3P => serine (M00020)
  Cysteine biosynthesis, serine => cysteine (M00021)
  Tryptophan biosynthesis, chorismate => tryptophan (M00023)
  Ornithine biosynthesis, glutamate => ornithine (M00028)
  Glycolysis, core module involving three-carbon compounds (M00002)
  PRPP biosynthesis, ribose-5P => PRPP (M00005)
  Proline biosynthesis, glutamate => proline (M00015)
  Threonine biosynthesis, aspartate => homoserine => threonine (M00018)
  Isoleucine biosynthesis, threonine => 2-oxobutanoate => isoleucine (M00570)
  Leucine biosynthesis, 2-oxoisovalerate => 2-oxoisocaproate (M00432)
  Arginine biosynthesis, ornithine => arginine (M00844)
